One subsystem of AGORA 1.03 Lactobacillus antri DSM 16041, a genome-scale metabolic model of Lactobacillus antri DSM 16041: 11 reactions and 7 genes.

1. dihydrofolate synthase, EC 6.3.2.12, 6.3.2.17
   ATP + Dihydropteroate + L-glutamate(1-) → ADP + 7,8-Dihydrofolate + H+ + phosphate  (cytosol)
   Genes: 525309.3.peg.1791

2. dihydrofolate reductase
   7,8-Dihydrofolate + NADP+ ⇌ Folate + NADPH  (cytosol)
   Genes: 525309.3.peg.95

3. Dihydrofolate Reductase, EC 1.5.1.3
   7,8-Dihydrofolate + H+ + NADPH ⇌ NADP+ + 5,6,7,8-Tetrahydrofolate  (cytosol)
   Genes: 525309.3.peg.95

4. TetrahydrofolateL-glutamate gamma-ligase (ADP-forming), EC 6.3.2.17
   ATP + L-glutamate(1-) + 5,6,7,8-Tetrahydrofolate → ADP + H+ + phosphate + Tetrahydrofolyl-[Glu](2)  (cytosol)
   Genes: 525309.3.peg.1791

5. Formate-Tetrahydrofolate Ligase
   ATP + Formate + 5,6,7,8-Tetrahydrofolate → 10-Formyltetrahydrofolate + ADP + phosphate  (cytosol)
   Genes: 525309.3.peg.722

6. Folylpolyglutamate Synthetase (10Fthf)
   10-Formyltetrahydrofolate + ATP + 4 L-glutamate(1-) → 10-formyltetrahydrofolate-[Glu](5) + ADP + 3 H2O + H+ + phosphate  (cytosol)
   Genes: 525309.3.peg.1791

7. Methenyltetrahydrofolate Cyclohydrolase, EC 1.5.1.15, 3.5.4.9
   H2O + 5,10-Methenyltetrahydrofolate ⇌ 10-Formyltetrahydrofolate + H+  (cytosol)
   Genes: 525309.3.peg.1474 or 525309.3.peg.228 or 525309.3.peg.722

8. 5-Formethyltetrahydrofolate Cyclo-Ligase, EC 6.3.3.2
   5-formyltetrahydrofolate(2-) + ATP → ADP + 5,10-Methenyltetrahydrofolate + phosphate  (cytosol)
   Genes: 525309.3.peg.248

9. Methylenetetrahydrofolate Dehydrogenase (NADP), EC 1.5.1.5
   5,10-Methylenetetrahydrofolate + NADP+ ⇌ 5,10-Methenyltetrahydrofolate + NADPH  (cytosol)
   Genes: 525309.3.peg.1474 or 525309.3.peg.228

10. methylenetetrahydrofolate reductase NADPH2
   5-Methyltetrahydrofolate + NADP+ ⇌ 2 H+ + 5,10-Methylenetetrahydrofolate + NADPH  (cytosol)
   Genes: 525309.3.peg.1473

11. 5-Methyltetrahydrofolate:NAD+ Oxidoreductase / Ec:1.5.1.20
   5-Methyltetrahydrofolate + NAD+ ⇌ 2 H+ + 5,10-Methylenetetrahydrofolate + NADH  (cytosol)
   Genes: 525309.3.peg.1473

Subsystem: Folate metabolism